One subsystem of MEintmetabat6647Balanced (celawson87/reverseEcology), a genome-scale metabolic model of an organism or community that the file does not name: 8 reactions and 1 gene.

reaction | equation | compartment | EC | gene rule | PMID
Lauroyl-CoA:acetyl-CoA C-acyltransferase | Acetyl-CoA + Lauroyl-CoA <-> CoA + 3-Oxotetradecanoyl-CoA | cytoplasm | 2.3.1.16 | kb|g.236123.CDS.116 | -
Hexanoyl-CoA:acetyl-CoA C-acyltransferase | Acetyl-CoA + Hexanoyl-CoA <-> CoA + 3-Oxooctanoyl-CoA | cytoplasm | 2.3.1.16 | kb|g.236123.CDS.116 | -
Propanoyl-CoA:acetyl-CoA C-acyltransferase | Acetyl-CoA + Propionyl-CoA <-> CoA + 2-Methylacetoacetyl-CoA | cytoplasm | 2.3.1.16 | kb|g.236123.CDS.116 | -
myristoyl-CoA:acetylCoA C-myristoyltransferase | Acetyl-CoA + Myristoyl-CoA <-> CoA + 3-Oxopalmitoyl-CoA | cytoplasm | 2.3.1.16, 2.3.1.155 | kb|g.236123.CDS.116 | -
Acetyl-CoA:acetyl-CoA C-acetyltransferase | Acetyl-CoA + Butyryl-CoA <-> CoA + 3-Oxohexanoyl-CoA | cytoplasm | 2.3.1.9, 2.3.1.16 | kb|g.236123.CDS.116 or kb|g.236123.CDS.116 | -
Decanoyl-CoA:acetyl-CoA C-acyltransferase | Acetyl-CoA + Decanoyl-CoA <-> CoA + 3-Oxododecanoyl-CoA | cytoplasm | 2.3.1.16 | kb|g.236123.CDS.116 | -
Acetyl-CoA:acetyl-CoA C-acetyltransferase | 2 Acetyl-CoA <-> CoA + Acetoacetyl-CoA | cytoplasm | 2.3.1.16, 2.3.1.9 | kb|g.236123.CDS.116 or kb|g.236123.CDS.116 | -
Octanoyl-CoA:acetyl-CoA C-acyltransferase | Acetyl-CoA + Octanoyl-CoA <-> CoA + 3-Oxodecanoyl-CoA | cytoplasm | 2.3.1.16 | kb|g.236123.CDS.116 | -

Subsystem: Isobutyryl-CoA to Propionyl-CoA Module|Isoleucine degradation|Branched chain amino acid degradation regulons